D-Glutamine and D-glutamate metabolism in Lactobacillus iners DSM 13335
Subsystem of 525328.13 (emmamglass/bacterialvaginosis_interactions), a genome-scale metabolic model of Lactobacillus iners DSM 13335. It holds 3 reactions and 3 genes.
The model file names no subsystems; reactions are grouped by the subsystem or pathway that their identifiers have in BiGG, VMH, KEGG or MetaCyc, so a group may be only a fragment of its pathway.
Identifiers like lae:LBAT_0537 are KEGG genes, often of other species, which seem to stand in for this genome's matching genes.

- UDP-MurNAc + ATP + L-Alanine -> UDP-N-acetylmuramoyl-L-alanine + ADP + Phosphate + H+ in the cytosol. UDP-N-acetylmuramate:L-alanine ligase (ADP-forming) (EC 6.3.2.8), encoded by lae:LBAT_0537.
- D-Glutamate + UDP-N-acetylmuramoyl-L-alanine + ATP -> UDP-N-acetylmuramoyl-L-alanyl-D-glutamate + ADP + Phosphate + H+ in the cytosol. UDP-N-acetylmuramoyl-L-alanine:D-glutamate ligase(ADP-forming) (EC 6.3.2.9), encoded by lga:LGAS_1205.
- L-Glutamate <-> D-Glutamate in the cytosol. Glutamate Racemase (EC 5.1.1.3), encoded by lpw:LpgJCM5343_04260.